Unassigned in an organism or community that the file does not name (part 1 of 2)
Subsystem of iEco1335_W3110 (cslavenc/allofbiologyateth), a genome-scale metabolic model of an organism or community that the file does not name. It holds 344 reactions and 48 genes.

1. predicted 2-hydroxyglutarate synthase (2-succinyl-5-enolpyruvyl-6-hydroxy-3-cyclohexene-1-carboxylate synthase)
   Propanoyl-CoA + Glyoxylate + H2O -> H+ + 2-hydroxyglutarate + CoA  (cytosol)
   Genes: ECK2258

2. 6-phosphogluconate phosphatase
   6-Phospho-D-gluconate + H2O -> Phosphate + D-Gluconate  (cytosol)
   Genes: ECK3708

3. aconitate isomerase (spontaneous), EC 5.3.3.7
   trans-Aconitate <-> cis-Aconitate  (cytosol)
   Genes: none (spontaneous)

4. Trans-aconitate methyltransferase
   trans-Aconitate + S-Adenosyl-L-methionine -> S-Adenosyl-L-homocysteine + E-3-carboxy-2-pentenedioate 6-methyl ester  (cytosol)
   Genes: ECK1512

5. 7-alpha-hydroxysteroid dehydrogenase, NAD-dependent
   3-alpha,7-alpha,12-alpha-trihydroxy-5-beta-cholanate + NAD+ -> H+ + 3-alpha,12-alpha-dihydroxy-7-oxo-5-beta-cholanate + NADH  (cytosol)
   Genes: ECK1614

6. apolipoprotein N-acyltransferase (phosphatidylethanolamine, periplasm)
   applipoprotein + phosphatidylethanolamine (dihexadecanoyl, n-C16:0) -> lipoprotein + 2-Acyl-sn-glycero-3-phosphoethanolamine (n-C16:0)  (periplasm)
   Genes: ECK0649 and ECK1673

7. apolipoprotein N-acyltransferase (phosphatidylglycerol, periplasm)
   applipoprotein + Phosphatidylglycerol (dihexadecanoyl, n-C16:0) -> lipoprotein + 2-Acyl-sn-glycero-3-phosphoglycerol (n-C16:0)  (periplasm)
   Genes: ECK0649 and ECK1673

8. ATP maintenance requirement
   ATP + H2O -> ADP + Phosphate + H+  (cytosol)
   Genes: NONE

9. betaine-aldehyde dehydrogenase, EC 1.2.1.8
   NAD+ + Betaine aldehyde + H2O -> 2 H+ + Glycine betaine + NADH  (cytosol)
   Genes: ECK0310

10. betaine-aldehyde dehydrogenase, EC 1.2.1.8
   NADP+ + H2O + Betaine aldehyde -> 2 H+ + Glycine betaine + NADPH  (cytosol)
   Genes: ECK0310

11. catalase, EC 1.11.1.6
   2 Hydrogen peroxide -> O2 + 2 H2O  (cytosol)
   Genes: (ECK1730) or (ECK3934)

12. Carbamate kinase, EC 2.7.2.2
   ATP + Ammonium + CO2 <-> 2 H+ + Carbamoyl phosphate + ADP  (cytosol)
   Genes: (ECK0514) or (ECK0321) or (ECK2870)

13. Cyanide sulfurtransferase, EC 2.8.1.1
   Thiosulfate + Hydrogen cyanide -> Sulfite + H+ + Thiocyanate  (cytosol)
   Genes: ECK3411

14. 6-pyruvoyl tetrahydrobiopterin synthase (PTPS)
   dihydromonapterin-triphosphate <-> Inorganic triphosphate + 6-pyruvoyl tetrahydropterin  (cytosol)
   Genes: ECK2760

15. Sink needed to allow 4-hydroxy-benzoate to leave system
   4-Hydroxy-benzyl alcohol (m_4hba_c_Cytosol) -> 4-Hydroxy-benzyl alcohol (m_4hba_c_Cytosol_boundary)  (cytosol)
   Genes: NONE

16. Sink needed to allow 5'-deoxyribose to leave system
   5'-deoxyribose (m_5drib_c_Cytosol) -> 5'-deoxyribose (m_5drib_c_Cytosol_boundary)  (cytosol)
   Genes: NONE

17. Sink needed to allow aminoacetaldehyde to leave system
   Aminoacetaldehyde (m_aacald_c_Cytosol) -> Aminoacetaldehyde (m_aacald_c_Cytosol_boundary)  (cytosol)
   Genes: NONE

18. Sink needed to allow 4-hydroxy-5-methyl-3(2H)-furanone to leave system
   4-hydroxy-5-methyl-3(2H)-furanone (m_hmfurn_c_Cytosol) -> 4-hydroxy-5-methyl-3(2H)-furanone (m_hmfurn_c_Cytosol_boundary)  (cytosol)
   Genes: NONE

19. 2-deoxy-D-gluconate 3-dehydrogenase
   NAD+ + 2-deoxygluconate <-> 3-dehydro-2-deoxy-D-gluconate + H+ + NADH  (cytosol)
   Genes: ECK2840

20. DsbA protein reoxidation reaction (aerobic)
   periplasmic protein disulfide isomerase I (reduced) [periplasm] + Ubiquinone-8 [cytosol] -> Ubiquinol-8 [cytosol] + periplasmic protein disulfide isomerase I (oxidized) [periplasm]
   Genes: ECK1173 and ECK3852

21. DsbA protein reoxidation reaction (anaerobic)
   periplasmic protein disulfide isomerase I (reduced) [periplasm] + Menaquinone 8 [cytosol] -> periplasmic protein disulfide isomerase I (oxidized) [periplasm] + Menaquinol 8 [cytosol]
   Genes: ECK1173 and ECK3852

22. wt biomass reaction
   0.154187 glycogen [cytosol] + 0.000223 Pyridoxal 5'-phosphate [cytosol] + 0.255712 L-Glutamine [cytosol] + 0.003008 Cu2+ [cytosol] + 0.000223 5-Methyltetrahydrofolate [cytosol] + 0.092056 L-Histidine [cytosol] + 0.025612 dGTP [cytosol] + 0.282306 L-Isoleucine [cytosol] + 0.00229 cardiolipin (tetrahexadec-9-enoyl, n-C16:1) [periplasm] + 0.000223 Ubiquinol-8 [cytosol] + 0.209684 L-Serine [cytosol] + 0.010599 Phosphatidylglycerol (dihexadecanoyl, n-C16:0) [cytosol] + 0.180021 L-Phenylalanine [cytosol] + 0.255712 L-Glutamate [cytosol] + 0.00376 Sulfate [cytosol] + 3.1e-05 Malonyl-CoA [cytosol] + 0.000223 Menaquinol 8 [cytosol] + 0.000223 chorismate [cytosol] + 0.005381 two linked disacharide tetrapeptide murein units (uncrosslinked, middle of chain) [periplasm] + 0.000223 Riboflavin [cytosol] + 4.5e-05 NADH [cytosol] + 0.055234 L-Tryptophan [cytosol] + 0.169185 potassium [cytosol] + 0.003008 Zinc [cytosol] + 0.000168 CoA [cytosol] + 0.149336 L-Methionine [cytosol] + 0.008151 core oligosaccharide lipid A [cytosol] + 0.003008 Molybdate [cytosol] + 0.007519 magnesium [cytosol] + 0.024805 dATP [cytosol] + 0.00118 cardiolipin (tetraoctadec-11-enoyl, n-C18:1) [periplasm] + 0.004249 Phosphatidylglycerol (dioctadec-11-enoyl, n-C18:1) [cytosol] + 0.004512 Chloride [cytosol] + 0.044164 phosphatidylethanolamine (dihexadecanoyl, n-C16:0) [cytosol] + 0.000223 10-Formyltetrahydrofolate [cytosol] + 0.000605 two disacharide linked murein units, tripeptide crosslinked tetrapeptide (A2pm->D-ala) (middle of chain) [periplasm] + 0.499149 L-Alanine [cytosol] + 9.8e-05 Succinyl-CoA [cytosol] + 0.000279 Acetyl-CoA [cytosol] + 0.140101 UTP [cytosol] + 0.000223 Thiamine diphosphate [cytosol] + 0.017704 phosphatidylethanolamine (dioctadec-11-enoyl, n-C18:1) [cytosol] + 0.006744 Spermidine [cytosol] + 0.000223 Enterochelin [cytosol] + 0.000223 Heme O [cytosol] + 0.000223 Adenosylcobalamin [cytosol] + 0.595297 Glycine [cytosol] + 0.000335 NADPH [cytosol] + 0.002944 cardiolipin (tetrahexadecanoyl, n-C16:0) [periplasm] + 0.411184 L-Valine [cytosol] + 59.9848 ATP [cytosol] + 0.333448 L-Lysine [cytosol] + 0.001345 two linked disacharide tripeptide murein units (uncrosslinked, middle of chain) [periplasm] + 0.005448 two disacharide linked murein units, tetrapeptide corsslinked tetrapeptide (A2pm->D-ala) (middle of chain) [periplasm] + 0.437778 L-Leucine [cytosol] + 0.03435 phosphatidylethanolamine (dihexadec-9enoyl, n-C16:1) [cytosol] + 0.000223 Siroheme [cytosol] + 0.03327 Putrescine [cytosol] + 0.246506 L-Threonine [cytosol] + 0.006767 Fe2+ [cytosol] + 0.008244 Phosphatidylglycerol (dihexadec-9-enoyl, n-C16:1) [cytosol] + 0.025612 dCTP [cytosol] + 0.024805 dTTP [cytosol] + 0.000223 Reduced glutathione [cytosol] + 0.004512 Calcium [cytosol] + 0.28742 L-Arginine [cytosol] + 0.011279 Ammonium [cytosol] + 0.000223 5,10-Methylenetetrahydrofolate [cytosol] + 0.000223 5,6,7,8-Tetrahydrofolate [cytosol] + 0.000223 Protoheme [cytosol] + 5.5e-05 Undecaprenyl diphosphate [cytosol] + 0.001787 NAD+ [cytosol] + 0.000673 three disacharide linked murein units (tetrapeptide crosslinked tetrapeptide (A2pm->D-ala) and tetrapeptide corsslinked tetrapeptide (A2pm->D-ala)) (middle of chain) [periplasm] + 0.000223 S-Adenosyl-L-methionine [cytosol] + 0.088988 L-Cysteine [cytosol] + 0.000112 NADP+ [cytosol] + 0.000223 2-Demethylmenaquinol 8 [cytosol] + 0.234232 L-Aspartate [cytosol] + 0.234232 L-Asparagine [cytosol] + 0.003008 Co2+ [cytosol] + 0.209121 GTP [cytosol] + 0.003008 Mn2+ [cytosol] + 54.6129 H2O [cytosol] + 0.214798 L-Proline [cytosol] + 0.006767 Fe3+ [cytosol] + 0.133993 L-Tyrosine [cytosol] + 0.000223 FAD [cytosol] + 0.129799 CTP [cytosol] -> 59.81 ADP [cytosol] + 59.8062 Phosphate [cytosol] + 59.81 H+ [cytosol] + 0.749831 Diphosphate [cytosol]
   Genes: NONE

23. DsbC:glutathione thiotransferase
   protein disulfide isomerase II (oxidized) + 2 Reduced glutathione -> protein disulfide isomerase II (reduced) + Oxidized glutathione  (periplasm)
   Genes: ECK2888

24. DsbD reductase
   Reduced thioredoxin + fused thiol:disulfide interchange protein (oxidized) -> fused thiol:disulfide interchange protein (reduced) + Oxidized thioredoxin  (cytosol)
   Genes: (ECK3773 and ECK4130) or (ECK2580 and ECK4130)

25. DsbG:glutathione thiotransferase
   2 Reduced glutathione + periplasmic disulfide isomerase/thiol-disulphide oxidase (oxidized) -> Oxidized glutathione + periplasmic disulfide isomerase/thiol-disulphide oxidase (reduced)  (periplasm)
   Genes: ECK0598

26. (R)-Propane-1,2-diol exchange
   (R)-Propane-1,2-diol (m_12ppd_r_e_Extracellular) -> (R)-Propane-1,2-diol (m_12ppd_r_e_Extracellular_boundary)  (extracellular)
   Genes: NONE

27. (S)-Propane-1,2-diol exchange
   (S)-Propane-1,2-diol (m_12ppd_s_e_Extracellular) -> (S)-Propane-1,2-diol (m_12ppd_s_e_Extracellular_boundary)  (extracellular)
   Genes: NONE

28. 1,4-alpha-D-glucan exchange
   1,4-alpha-D-glucan (m_14glucan_e_Extracellular) -> 1,4-alpha-D-glucan (m_14glucan_e_Extracellular_boundary)  (extracellular)
   Genes: NONE

29. 1,5-Diaminopentane exchange
   1,5-Diaminopentane (m_15dap_e_Extracellular) -> 1,5-Diaminopentane (m_15dap_e_Extracellular_boundary)  (extracellular)
   Genes: NONE

30. 2',3'-Cyclic AMP exchange
   2',3'-Cyclic AMP (m_23camp_e_Extracellular) -> 2',3'-Cyclic AMP (m_23camp_e_Extracellular_boundary)  (extracellular)
   Genes: NONE

31. 2',3'-Cyclic CMP exchange
   2',3'-Cyclic CMP (m_23ccmp_e_Extracellular) -> 2',3'-Cyclic CMP (m_23ccmp_e_Extracellular_boundary)  (extracellular)
   Genes: NONE

32. 2',3'-Cyclic GMP exchange
   2',3'-Cyclic GMP (m_23cgmp_e_Extracellular) -> 2',3'-Cyclic GMP (m_23cgmp_e_Extracellular_boundary)  (extracellular)
   Genes: NONE

33. 2',3'-Cyclic UMP exchange
   2',3'-Cyclic UMP (m_23cump_e_Extracellular) -> 2',3'-Cyclic UMP (m_23cump_e_Extracellular_boundary)  (extracellular)
   Genes: NONE

34. 2,3-diaminopropionate exchange
   2,3-diaminopropionate (m_23dappa_e_Extracellular) -> 2,3-diaminopropionate (m_23dappa_e_Extracellular_boundary)  (extracellular)
   Genes: NONE

35. meso-2,6-Diaminoheptanedioate exchange
   meso-2,6-Diaminoheptanedioate (m_26dap_m_e_Extracellular) -> meso-2,6-Diaminoheptanedioate (m_26dap_m_e_Extracellular_boundary)  (extracellular)
   Genes: NONE

36. 2-Dehydro-3-deoxy-D-gluconate exchange
   2-Dehydro-3-deoxy-D-gluconate (m_2ddglcn_e_Extracellular) -> 2-Dehydro-3-deoxy-D-gluconate (m_2ddglcn_e_Extracellular_boundary)  (extracellular)
   Genes: NONE

37. 3,4-Dihydroxyphenylacetaldehyde exchange
   3,4-Dihydroxyphenylacetaldehyde (m_34dhpac_e_Extracellular) -> 3,4-Dihydroxyphenylacetaldehyde (m_34dhpac_e_Extracellular_boundary)  (extracellular)
   Genes: NONE

38. 3'-AMP exchange
   3'-AMP (m_3amp_e_Extracellular) -> 3'-AMP (m_3amp_e_Extracellular_boundary)  (extracellular)
   Genes: NONE

39. 3'-cmp exchange
   3'-cmp (m_3cmp_e_Extracellular) -> 3'-cmp (m_3cmp_e_Extracellular_boundary)  (extracellular)
   Genes: NONE

40. 3'-GMP exchange
   3'-GMP (m_3gmp_e_Extracellular) -> 3'-GMP (m_3gmp_e_Extracellular_boundary)  (extracellular)
   Genes: NONE

41. 3-hydroxycinnamic acid exchange
   3-hydroxycinnamic acid (m_3hcinnm_e_Extracellular) -> 3-hydroxycinnamic acid (m_3hcinnm_e_Extracellular_boundary)  (extracellular)
   Genes: NONE

42. 3-(3-hydroxy-phenyl)propionate exchange
   3-(3-hydroxy-phenyl)propionate (m_3hpppn_e_Extracellular) -> 3-(3-hydroxy-phenyl)propionate (m_3hpppn_e_Extracellular_boundary)  (extracellular)
   Genes: NONE

43. 3'-UMP exchange
   3'-UMP (m_3ump_e_Extracellular) -> 3'-UMP (m_3ump_e_Extracellular_boundary)  (extracellular)
   Genes: NONE

44. 4-Aminobutanoate exchange
   4-Aminobutanoate (m_4abut_e_Extracellular) -> 4-Aminobutanoate (m_4abut_e_Extracellular_boundary)  (extracellular)
   Genes: NONE

45. 4-Hydroxyphenylacetaldehyde exchange
   4-Hydroxyphenylacetaldehyde (m_4hoxpacd_e_Extracellular) -> 4-Hydroxyphenylacetaldehyde (m_4hoxpacd_e_Extracellular_boundary)  (extracellular)
   Genes: NONE

46. 5-Dehydro-D-gluconate exchange
   5-Dehydro-D-gluconate (m_5dglcn_e_Extracellular) -> 5-Dehydro-D-gluconate (m_5dglcn_e_Extracellular_boundary)  (extracellular)
   Genes: NONE

47. Acetoacetate exchange
   Acetoacetate (m_acac_e_Extracellular) -> Acetoacetate (m_acac_e_Extracellular_boundary)  (extracellular)
   Genes: NONE

48. Acetaldehyde exchange
   Acetaldehyde (m_acald_e_Extracellular) -> Acetaldehyde (m_acald_e_Extracellular_boundary)  (extracellular)
   Genes: NONE

49. N-Acetyl-D-galactosamine 1-phosphate exchange
   N-Acetyl-D-galactosamine 1-phosphate (m_acgal1p_e_Extracellular) -> N-Acetyl-D-galactosamine 1-phosphate (m_acgal1p_e_Extracellular_boundary)  (extracellular)
   Genes: NONE

50. N-Acetyl-D-galactosamine exchange
   N-Acetyl-D-galactosamine (m_acgal_e_Extracellular) -> N-Acetyl-D-galactosamine (m_acgal_e_Extracellular_boundary)  (extracellular)
   Genes: NONE

51. N-Acetyl-D-glucosamine 1-phosphate exchange
   N-Acetyl-D-glucosamine 1-phosphate (m_acgam1p_e_Extracellular) -> N-Acetyl-D-glucosamine 1-phosphate (m_acgam1p_e_Extracellular_boundary)  (extracellular)
   Genes: NONE

52. N-Acetyl-D-glucosamine exchange
   N-Acetyl-D-glucosamine (m_acgam_e_Extracellular) -> N-Acetyl-D-glucosamine (m_acgam_e_Extracellular_boundary)  (extracellular)
   Genes: NONE

53. N-Acetyl-D-mannosamine exchange
   N-Acetyl-D-mannosamine (m_acmana_e_Extracellular) -> N-Acetyl-D-mannosamine (m_acmana_e_Extracellular_boundary)  (extracellular)
   Genes: NONE

54. N-Acetylmuramate exchange
   N-Acetylmuramate (m_acmum_e_Extracellular) -> N-Acetylmuramate (m_acmum_e_Extracellular_boundary)  (extracellular)
   Genes: NONE

55. N-Acetylneuraminate exchange
   N-Acetylneuraminate (m_acnam_e_Extracellular) -> N-Acetylneuraminate (m_acnam_e_Extracellular_boundary)  (extracellular)
   Genes: NONE

56. 4-Amino-4-deoxy-L-arabinose modified core oligosaccharide lipid A exchange
   4-Amino-4-deoxy-L-arabinose modified core oligosaccharide lipid A (m_acolipa_e_Extracellular) -> 4-Amino-4-deoxy-L-arabinose modified core oligosaccharide lipid A (m_acolipa_e_Extracellular_boundary)  (extracellular)
   Genes: NONE

57. O-Acetyl-L-serine exchange
   O-Acetyl-L-serine (m_acser_e_Extracellular) -> O-Acetyl-L-serine (m_acser_e_Extracellular_boundary)  (extracellular)
   Genes: NONE

58. Acetate exchange
   Acetate (m_ac_e_Extracellular) -> Acetate (m_ac_e_Extracellular_boundary)  (extracellular)
   Genes: NONE

59. Adenine exchange
   Adenine (m_ade_e_Extracellular) -> Adenine (m_ade_e_Extracellular_boundary)  (extracellular)
   Genes: NONE

60. Adenosine exchange
   Adenosine (m_adn_e_Extracellular) -> Adenosine (m_adn_e_Extracellular_boundary)  (extracellular)
   Genes: NONE

61. Adenosylcobalamin exchange
   Adenosylcobalamin (m_adocbl_e_Extracellular) -> Adenosylcobalamin (m_adocbl_e_Extracellular_boundary)  (extracellular)
   Genes: NONE

62. Agmatine exchange
   Agmatine (m_agm_e_Extracellular) -> Agmatine (m_agm_e_Extracellular_boundary)  (extracellular)
   Genes: NONE

63. silver exchange
   silver (m_ag_e_Extracellular) -> silver (m_ag_e_Extracellular_boundary)  (extracellular)
   Genes: NONE

64. 2-Oxoglutarate exchange
   2-Oxoglutarate (m_akg_e_Extracellular) -> 2-Oxoglutarate (m_akg_e_Extracellular_boundary)  (extracellular)
   Genes: NONE

65. D-Alanyl-D-alanine exchange
   D-Alanyl-D-alanine (m_alaala_e_Extracellular) -> D-Alanyl-D-alanine (m_alaala_e_Extracellular_boundary)  (extracellular)
   Genes: NONE

66. beta-Alanine exchange
   beta-Alanine (m_ala_b_e_Extracellular) -> beta-Alanine (m_ala_b_e_Extracellular_boundary)  (extracellular)
   Genes: NONE

67. D-Alanine exchange
   D-Alanine (m_ala_d_e_Extracellular) -> D-Alanine (m_ala_d_e_Extracellular_boundary)  (extracellular)
   Genes: NONE

68. L-Alanine exchange
   L-Alanine (m_ala_l_e_Extracellular) -> L-Alanine (m_ala_l_e_Extracellular_boundary)  (extracellular)
   Genes: NONE

69. Allantoin exchange
   Allantoin (m_alltn_e_Extracellular) -> Allantoin (m_alltn_e_Extracellular_boundary)  (extracellular)
   Genes: NONE

70. D-Allose exchange
   D-Allose (m_all_d_e_Extracellular) -> D-Allose (m_all_d_e_Extracellular_boundary)  (extracellular)
   Genes: NONE

71. AMP exchange
   AMP (m_amp_e_Extracellular) -> AMP (m_amp_e_Extracellular_boundary)  (extracellular)
   Genes: NONE

72. N-Acetyl-D-glucosamine(anhydrous)N-Acetylmuramic acid exchange
   N-Acetyl-D-glucosamine(anhydrous)N-Acetylmuramic acid (m_anhgm_e_Extracellular) -> N-Acetyl-D-glucosamine(anhydrous)N-Acetylmuramic acid (m_anhgm_e_Extracellular_boundary)  (extracellular)
   Genes: NONE

73. L-Arabinose exchange
   L-Arabinose (m_arab_l_e_Extracellular) -> L-Arabinose (m_arab_l_e_Extracellular_boundary)  (extracellular)
   Genes: NONE

74. aerobactin minus Fe3 exchange
   aerobactin minus Fe3 (m_arbtn_e_Extracellular) -> aerobactin minus Fe3 (m_arbtn_e_Extracellular_boundary)  (extracellular)
   Genes: NONE

75. Aerobactin exchange
   Aerobactin (m_arbtn_fe3_e_Extracellular) -> Aerobactin (m_arbtn_fe3_e_Extracellular_boundary)  (extracellular)
   Genes: NONE

76. L-Arginine exchange
   L-Arginine (m_arg_l_e_Extracellular) -> L-Arginine (m_arg_l_e_Extracellular_boundary)  (extracellular)
   Genes: NONE

77. L-Ascorbate exchange
   L-Ascorbate (m_ascb_l_e_Extracellular) -> L-Ascorbate (m_ascb_l_e_Extracellular_boundary)  (extracellular)
   Genes: NONE

78. L-Asparagine exchange
   L-Asparagine (m_asn_l_e_Extracellular) -> L-Asparagine (m_asn_l_e_Extracellular_boundary)  (extracellular)
   Genes: NONE

79. arsenite exchange
   arsenite (m_aso3_e_Extracellular) -> arsenite (m_aso3_e_Extracellular_boundary)  (extracellular)
   Genes: NONE

80. L-Aspartate exchange
   L-Aspartate (m_asp_l_e_Extracellular) -> L-Aspartate (m_asp_l_e_Extracellular_boundary)  (extracellular)
   Genes: NONE

81. butanesulfonate exchange
   butanesulfonate (m_butso3_e_Extracellular) -> butanesulfonate (m_butso3_e_Extracellular_boundary)  (extracellular)
   Genes: NONE

82. Butyrate (n-C4:0) exchange
   Butyrate (n-C4:0) (m_but_e_Extracellular) -> Butyrate (n-C4:0) (m_but_e_Extracellular_boundary)  (extracellular)
   Genes: NONE

83. Calcium exchange
   Calcium (m_ca2_e_Extracellular) <-> Calcium (m_ca2_e_Extracellular_boundary)  (extracellular)
   Genes: NONE

84. Cobinamide exchange
   Cobinamide (m_cbi_e_Extracellular) -> Cobinamide (m_cbi_e_Extracellular_boundary)  (extracellular)
   Genes: NONE

85. Cob(I)alamin exchange
   Cob(I)alamin (m_cbl1_e_Extracellular) -> Cob(I)alamin (m_cbl1_e_Extracellular_boundary)  (extracellular)
   Genes: NONE

86. Cadmium exchange
   Cadmium (m_cd2_e_Extracellular) -> Cadmium (m_cd2_e_Extracellular_boundary)  (extracellular)
   Genes: NONE

87. Cys-Gly exchange
   Cys-Gly (m_cgly_e_Extracellular) -> Cys-Gly (m_cgly_e_Extracellular_boundary)  (extracellular)
   Genes: NONE

88. Choline exchange
   Choline (m_chol_e_Extracellular) -> Choline (m_chol_e_Extracellular_boundary)  (extracellular)
   Genes: NONE

89. Citrate exchange
   Citrate (m_cit_e_Extracellular) -> Citrate (m_cit_e_Extracellular_boundary)  (extracellular)
   Genes: NONE

90. Chloride exchange
   Chloride (m_cl_e_Extracellular) <-> Chloride (m_cl_e_Extracellular_boundary)  (extracellular)
   Genes: NONE

91. CMP exchange
   CMP (m_cmp_e_Extracellular) -> CMP (m_cmp_e_Extracellular_boundary)  (extracellular)
   Genes: NONE

92. CO2 exchange
   CO2 (m_co2_e_Extracellular) -> CO2 (m_co2_e_Extracellular_boundary)  (extracellular)
   Genes: NONE

93. Co2+ exchange
   Co2+ (m_cobalt2_e_Extracellular) <-> Co2+ (m_cobalt2_e_Extracellular_boundary)  (extracellular)
   Genes: NONE

94. core oligosaccharide lipid A exchange
   core oligosaccharide lipid A (m_colipa_e_Extracellular) -> core oligosaccharide lipid A (m_colipa_e_Extracellular_boundary)  (extracellular)
   Genes: NONE

95. coprogen exchange
   coprogen (m_cpgn_e_Extracellular) -> coprogen (m_cpgn_e_Extracellular_boundary)  (extracellular)
   Genes: NONE

96. coprogen unloaded (no Fe(III)) exchange
   coprogen unloaded (no Fe(III)) (m_cpgn_un_e_Extracellular) -> coprogen unloaded (no Fe(III)) (m_cpgn_un_e_Extracellular_boundary)  (extracellular)
   Genes: NONE

97. L-Carnitine exchange
   L-Carnitine (m_crn_e_Extracellular) -> L-Carnitine (m_crn_e_Extracellular_boundary)  (extracellular)
   Genes: NONE

98. Cytosine exchange
   Cytosine (m_csn_e_Extracellular) -> Cytosine (m_csn_e_Extracellular_boundary)  (extracellular)
   Genes: NONE

99. Cu2+ exchange
   Cu2+ (m_cu2_e_Extracellular) <-> Cu2+ (m_cu2_e_Extracellular_boundary)  (extracellular)
   Genes: NONE

100. Cu+ exchange
   Cu+ (m_cu_e_Extracellular) -> Cu+ (m_cu_e_Extracellular_boundary)  (extracellular)
   Genes: NONE

101. Hydrogen cyanide exchange
   Hydrogen cyanide (m_cyan_e_Extracellular) -> Hydrogen cyanide (m_cyan_e_Extracellular_boundary)  (extracellular)
   Genes: NONE

102. Cyanate exchange
   Cyanate (m_cynt_e_Extracellular) -> Cyanate (m_cynt_e_Extracellular_boundary)  (extracellular)
   Genes: NONE

103. D-Cysteine exchange
   D-Cysteine (m_cys_d_e_Extracellular) -> D-Cysteine (m_cys_d_e_Extracellular_boundary)  (extracellular)
   Genes: NONE

104. L-Cysteine exchange
   L-Cysteine (m_cys_l_e_Extracellular) -> L-Cysteine (m_cys_l_e_Extracellular_boundary)  (extracellular)
   Genes: NONE

105. Cytidine exchange
   Cytidine (m_cytd_e_Extracellular) -> Cytidine (m_cytd_e_Extracellular_boundary)  (extracellular)
   Genes: NONE

106. Deoxyadenosine exchange
   Deoxyadenosine (m_dad_2_e_Extracellular) -> Deoxyadenosine (m_dad_2_e_Extracellular_boundary)  (extracellular)
   Genes: NONE

107. dAMP exchange
   dAMP (m_damp_e_Extracellular) -> dAMP (m_damp_e_Extracellular_boundary)  (extracellular)
   Genes: NONE

108. Decanoate (n-C10:0) exchange
   Decanoate (n-C10:0) (m_dca_e_Extracellular) -> Decanoate (n-C10:0) (m_dca_e_Extracellular_boundary)  (extracellular)
   Genes: NONE

109. dCMP exchange
   dCMP (m_dcmp_e_Extracellular) -> dCMP (m_dcmp_e_Extracellular_boundary)  (extracellular)
   Genes: NONE

110. Deoxycytidine exchange
   Deoxycytidine (m_dcyt_e_Extracellular) -> Deoxycytidine (m_dcyt_e_Extracellular_boundary)  (extracellular)
   Genes: NONE

111. Dodecanoate (n-C12:0) exchange
   Dodecanoate (n-C12:0) (m_ddca_e_Extracellular) -> Dodecanoate (n-C12:0) (m_ddca_e_Extracellular_boundary)  (extracellular)
   Genes: NONE

112. dGMP exchange
   dGMP (m_dgmp_e_Extracellular) -> dGMP (m_dgmp_e_Extracellular_boundary)  (extracellular)
   Genes: NONE

113. Deoxyguanosine exchange
   Deoxyguanosine (m_dgsn_e_Extracellular) -> Deoxyguanosine (m_dgsn_e_Extracellular_boundary)  (extracellular)
   Genes: NONE

114. Dihydroxyacetone exchange
   Dihydroxyacetone (m_dha_e_Extracellular) -> Dihydroxyacetone (m_dha_e_Extracellular_boundary)  (extracellular)
   Genes: NONE

115. dIMP exchange
   dIMP (m_dimp_e_Extracellular) -> dIMP (m_dimp_e_Extracellular_boundary)  (extracellular)
   Genes: NONE

116. Deoxyinosine exchange
   Deoxyinosine (m_din_e_Extracellular) -> Deoxyinosine (m_din_e_Extracellular_boundary)  (extracellular)
   Genes: NONE

117. Dimethyl sulfoxide exchange
   Dimethyl sulfoxide (m_dmso_e_Extracellular) -> Dimethyl sulfoxide (m_dmso_e_Extracellular_boundary)  (extracellular)
   Genes: NONE

118. Dimethyl sulfide exchange
   Dimethyl sulfide (m_dms_e_Extracellular) -> Dimethyl sulfide (m_dms_e_Extracellular_boundary)  (extracellular)
   Genes: NONE

119. Dopamine exchange
   Dopamine (m_dopa_e_Extracellular) -> Dopamine (m_dopa_e_Extracellular_boundary)  (extracellular)
   Genes: NONE

120. dTMP exchange
   dTMP (m_dtmp_e_Extracellular) -> dTMP (m_dtmp_e_Extracellular_boundary)  (extracellular)
   Genes: NONE

121. dUMP exchange
   dUMP (m_dump_e_Extracellular) -> dUMP (m_dump_e_Extracellular_boundary)  (extracellular)
   Genes: NONE

122. Deoxyuridine exchange
   Deoxyuridine (m_duri_e_Extracellular) -> Deoxyuridine (m_duri_e_Extracellular_boundary)  (extracellular)
   Genes: NONE

123. (enterobacterial common antigen)x4 core oligosaccharide lipid A exchange
   (enterobacterial common antigen)x4 core oligosaccharide lipid A (m_eca4colipa_e_Extracellular) -> (enterobacterial common antigen)x4 core oligosaccharide lipid A (m_eca4colipa_e_Extracellular_boundary)  (extracellular)
   Genes: NONE

124. phosphoethanolamine KDO(2)-lipid (A) exchange
   phosphoethanolamine KDO(2)-lipid (A) (m_enlipa_e_Extracellular) -> phosphoethanolamine KDO(2)-lipid (A) (m_enlipa_e_Extracellular_boundary)  (extracellular)
   Genes: NONE

125. Enterochelin exchange
   Enterochelin (m_enter_e_Extracellular) -> Enterochelin (m_enter_e_Extracellular_boundary)  (extracellular)
   Genes: NONE

126. Ethanolamine exchange
   Ethanolamine (m_etha_e_Extracellular) -> Ethanolamine (m_etha_e_Extracellular_boundary)  (extracellular)
   Genes: NONE

127. ethanesulfonate exchange
   ethanesulfonate (m_ethso3_e_Extracellular) -> ethanesulfonate (m_ethso3_e_Extracellular_boundary)  (extracellular)
   Genes: NONE

128. Ethanol exchange
   Ethanol (m_etoh_e_Extracellular) -> Ethanol (m_etoh_e_Extracellular_boundary)  (extracellular)
   Genes: NONE

129. D-fructose 6-phosphate exchange
   D-Fructose 6-phosphate (m_f6p_e_Extracellular) -> D-Fructose 6-phosphate (m_f6p_e_Extracellular_boundary)  (extracellular)
   Genes: NONE

130. Formaldehyde exchange
   Formaldehyde (m_fald_e_Extracellular) -> Formaldehyde (m_fald_e_Extracellular_boundary)  (extracellular)
   Genes: NONE

131. Fe2+ exchange
   Fe2+ (m_fe2_e_Extracellular) <-> Fe2+ (m_fe2_e_Extracellular_boundary)  (extracellular)
   Genes: NONE

132. Fe(III)dicitrate exchange
   Fe(III)dicitrate (m_fe3dcit_e_Extracellular) -> Fe(III)dicitrate (m_fe3dcit_e_Extracellular_boundary)  (extracellular)
   Genes: NONE

133. ferric 2,3-dihydroxybenzoylserine exchange
   ferric 2,3-dihydroxybenzoylserine (m_fe3dhbzs_e_Extracellular) -> ferric 2,3-dihydroxybenzoylserine (m_fe3dhbzs_e_Extracellular_boundary)  (extracellular)
   Genes: NONE

134. Fe(III)hydroxamate exchange
   Fe(III)hydroxamate (m_fe3hox_e_Extracellular) -> Fe(III)hydroxamate (m_fe3hox_e_Extracellular_boundary)  (extracellular)
   Genes: NONE

135. Fe(III)hydoxamate, unloaded exchange
   Fe(III)hydoxamate, unloaded (m_fe3hox_un_e_Extracellular) -> Fe(III)hydoxamate, unloaded (m_fe3hox_un_e_Extracellular_boundary)  (extracellular)
   Genes: NONE

136. Fe3+ exchange
   Fe3+ (m_fe3_e_Extracellular) <-> Fe3+ (m_fe3_e_Extracellular_boundary)  (extracellular)
   Genes: NONE

137. Ferrichrome exchange
   Ferrichrome (m_fecrm_e_Extracellular) -> Ferrichrome (m_fecrm_e_Extracellular_boundary)  (extracellular)
   Genes: NONE

138. Ferrichrome minus Fe(III) exchange
   Ferrichrome minus Fe(III) (m_fecrm_un_e_Extracellular) -> Ferrichrome minus Fe(III) (m_fecrm_un_e_Extracellular_boundary)  (extracellular)
   Genes: NONE

139. Fe-enterobactin exchange
   Fe-enterobactin (m_feenter_e_Extracellular) -> Fe-enterobactin (m_feenter_e_Extracellular_boundary)  (extracellular)
   Genes: NONE

140. ferroxamine exchange
   ferroxamine (m_feoxam_e_Extracellular) -> ferroxamine (m_feoxam_e_Extracellular_boundary)  (extracellular)
   Genes: NONE

141. ferroxamine minus Fe(3) exchange
   ferroxamine minus Fe(3) (m_feoxam_un_e_Extracellular) -> ferroxamine minus Fe(3) (m_feoxam_un_e_Extracellular_boundary)  (extracellular)
   Genes: NONE

142. Formate exchange
   Formate (m_for_e_Extracellular) -> Formate (m_for_e_Extracellular_boundary)  (extracellular)
   Genes: NONE

143. fructoselysine exchange
   fructoselysine (m_frulys_e_Extracellular) -> fructoselysine (m_frulys_e_Extracellular_boundary)  (extracellular)
   Genes: NONE

144. D-Fructuronate exchange
   D-Fructuronate (m_fruur_e_Extracellular) -> D-Fructuronate (m_fruur_e_Extracellular_boundary)  (extracellular)
   Genes: NONE

145. D-Fructose exchange
   D-Fructose (m_fru_e_Extracellular) -> D-Fructose (m_fru_e_Extracellular_boundary)  (extracellular)
   Genes: NONE

146. L-Fucose exchange
   L-Fucose (m_fuc_l_e_Extracellular) -> L-Fucose (m_fuc_l_e_Extracellular_boundary)  (extracellular)
   Genes: NONE

147. Fumarate exchange
   Fumarate (m_fum_e_Extracellular) -> Fumarate (m_fum_e_Extracellular_boundary)  (extracellular)
   Genes: NONE

148. D-Glucose 1-phosphate exchange
   D-Glucose 1-phosphate (m_g1p_e_Extracellular) -> D-Glucose 1-phosphate (m_g1p_e_Extracellular_boundary)  (extracellular)
   Genes: NONE

149. sn-Glycero-3-phosphocholine exchange
   sn-Glycero-3-phosphocholine (m_g3pc_e_Extracellular) -> sn-Glycero-3-phosphocholine (m_g3pc_e_Extracellular_boundary)  (extracellular)
   Genes: NONE

150. sn-Glycero-3-phosphoethanolamine exchange
   sn-Glycero-3-phosphoethanolamine (m_g3pe_e_Extracellular) -> sn-Glycero-3-phosphoethanolamine (m_g3pe_e_Extracellular_boundary)  (extracellular)
   Genes: NONE

151. Glycerophosphoglycerol exchange
   Glycerophosphoglycerol (m_g3pg_e_Extracellular) -> Glycerophosphoglycerol (m_g3pg_e_Extracellular_boundary)  (extracellular)
   Genes: NONE

152. sn-Glycero-3-phospho-1-inositol exchange
   sn-Glycero-3-phospho-1-inositol (m_g3pi_e_Extracellular) -> sn-Glycero-3-phospho-1-inositol (m_g3pi_e_Extracellular_boundary)  (extracellular)
   Genes: NONE

153. Glycerophosphoserine exchange
   Glycerophosphoserine (m_g3ps_e_Extracellular) -> Glycerophosphoserine (m_g3ps_e_Extracellular_boundary)  (extracellular)
   Genes: NONE

154. D-Glucose 6-phosphate exchange
   D-Glucose 6-phosphate (m_g6p_e_Extracellular) -> D-Glucose 6-phosphate (m_g6p_e_Extracellular_boundary)  (extracellular)
   Genes: NONE

155. alpha-D-Galactose 1-phosphate exchange
   alpha-D-Galactose 1-phosphate (m_gal1p_e_Extracellular) -> alpha-D-Galactose 1-phosphate (m_gal1p_e_Extracellular_boundary)  (extracellular)
   Genes: NONE

156. D-Galactonate exchange
   D-Galactonate (m_galctn_d_e_Extracellular) -> D-Galactonate (m_galctn_d_e_Extracellular_boundary)  (extracellular)
   Genes: NONE

157. L-Galactonate exchange
   L-Galactonate (m_galctn_l_e_Extracellular) -> L-Galactonate (m_galctn_l_e_Extracellular_boundary)  (extracellular)
   Genes: NONE

158. D-Galactarate exchange
   D-Galactarate (m_galct_d_e_Extracellular) -> D-Galactarate (m_galct_d_e_Extracellular_boundary)  (extracellular)
   Genes: NONE

159. Galactitol exchange
   Galactitol (m_galt_e_Extracellular) -> Galactitol (m_galt_e_Extracellular_boundary)  (extracellular)
   Genes: NONE

160. D-Galacturonate exchange
   D-Galacturonate (m_galur_e_Extracellular) -> D-Galacturonate (m_galur_e_Extracellular_boundary)  (extracellular)
   Genes: NONE

161. beta D-Galactose exchange
   beta D-Galactose (m_gal_bd_e_Extracellular) -> beta D-Galactose (m_gal_bd_e_Extracellular_boundary)  (extracellular)
   Genes: NONE

162. D-Galactose exchange
   D-Galactose (m_gal_e_Extracellular) -> D-Galactose (m_gal_e_Extracellular_boundary)  (extracellular)
   Genes: NONE